AGORA2 Streptococcus pneumoniae GA16531: Tryptophan metabolism
Organism: Streptococcus pneumoniae GA16531
8 reactions and 11 genes.

- chorismate + L-glutamine -> anthranilate + L-glutamate + proton + Pyruvate in the cytosol. anthranilate synthase (EC 4.1.3.27), encoded by 760781.3.1832_2.peg or 760781.3.1833_1.peg.
- anthranilate + 5-Phospho-alpha-D-ribose 1-diphosphate -> Diphosphate + N-(5-Phospho-D-ribosyl)anthranilate in the cytosol. anthranilate phosphoribosyltransferase (EC 2.4.2.18), encoded by 760781.3.1831_5.peg.
- N-(5-Phospho-D-ribosyl)anthranilate <-> 1-(2-Carboxyphenylamino)-1-deoxy-D-ribulose 5-phosphate in the cytosol. phosphoribosylanthranilate isomerase (EC 5.3.1.24), encoded by 760781.3.1829_6.peg.
- 1-(2-Carboxyphenylamino)-1-deoxy-D-ribulose 5-phosphate + proton -> C-(3-Indolyl)-glycerol 3-phosphate + Carbon dioxide + Water in the cytosol. indole-3-glycerol-phosphate synthase (EC 4.1.1.48), encoded by 760781.3.1830_9.peg.
- C-(3-Indolyl)-glycerol 3-phosphate + L-serine -> Glyceraldehyde 3-phosphate + Water + L-tryptophan in the cytosol. tryptophan synthase (indoleglycerol phosphate) (EC 4.2.1.20), encoded by 760781.3.1827_10.peg or 760781.3.1828_11.peg.
- C-(3-Indolyl)-glycerol 3-phosphate <-> Glyceraldehyde 3-phosphate + Indole in the cytosol. (1S,2R)-1-C-(indol-3-yl)glycerol 3-phosphate (EC 4.2.1.20), encoded by SPAR40_RS12530 and SPAR40_RS12525.
- Indole + L-serine -> Water + L-tryptophan in the cytosol. tryptophan synthase (indole) (EC 4.2.1.122, 4.2.1.20), encoded by SPAR40_RS12525 and SPAR40_RS12530.
- chorismate + Ammonium -> anthranilate + Water + proton + Pyruvate in the cytosol. anthranilate synthase 2 (EC 4.1.3.27), encoded by SPAR40_RS12550 and SPAR40_RS12555.

Genes: 760781.3.1831_5.peg, 760781.3.1832_2.peg, 760781.3.1833_1.peg, SPAR40_RS12550, SPAR40_RS12555, 760781.3.1830_9.peg, 760781.3.1829_6.peg, 760781.3.1827_10.peg, 760781.3.1828_11.peg, SPAR40_RS12525, SPAR40_RS12530